A KEGG organism pathway
Organism: Staphylococcus aureus CA-347 (MRSA) (Prokaryotes > Bacteria > Bacilli > Staphylococcus) (part 4 of 6)
Derived from the reference map by orthology, which does not show that the pathway is active here.

Reaction sequence 62
1) Nitrate <=> Nitrite. Nitrite + Acceptor + H2O <=> Nitrate + Reduced acceptor (R00798, EC 1.7.99.-). Catalysed by nitrate reductase / nitrite oxidoreductase, alpha subunit: CA347_2478; nitrate reductase / nitrite oxidoreductase, beta subunit: narH (CA347_2477); nitrate reductase gamma subunit: narI (CA347_2475).
2) Nitrite <=> Ammonia. Ammonia + 3 NAD+ + 2 H2O <=> Nitrite + 3 NADH + 3 H+ (R00787, EC 1.7.1.4). Catalysed by nitrite reductase [NAD(P)H] small subunit: nirD (CA347_2480); nitrite reductase [NAD(P)H] large subunit: nirB (CA347_2481). Alternatively: Ammonia + 3 NADP+ + 2 H2O <=> Nitrite + 3 NADPH + 3 H+ (R00789, EC 1.7.1.4). Catalysed by nitrite reductase [NAD(P)H] small subunit: nirD; nitrite reductase [NAD(P)H] large subunit: nirB.

Reaction sequence 63 (genes listed for only part of it)
1) Triacylglycerol <=> 1,2-Diacyl-sn-glycerol. Triacylglycerol + H2O <=> 1,2-Diacyl-sn-glycerol + Fatty acid (R02250, EC 3.1.1.3). Catalysed by triacylglycerol lipase: lip (CA347_2749), lip2 (CA347_334).
2) 1,2-Diacyl-sn-glycerol <=> 1-Acylglycerol. 1,2-Diacyl-sn-glycerol + H2O <=> 1-Acylglycerol + Fatty acid (R02687, EC 3.1.1.3). Catalysed by triacylglycerol lipase: lip, lip2.
3) 1-Acylglycerol <=> Glycerol. Reaction R01351. No gene is listed for this step.

Reaction sequence 64 (genes listed for only part of it)
1) D-Galactose <=> alpha-D-Galactose (R10619, EC 5.1.3.3). Catalysed by aldose 1-epimerase: CA347_2418.
2) alpha-D-Galactose <=> alpha-D-Galactose 1-phosphate. Reaction R01092. No gene is listed for this step.
3) alpha-D-Galactose 1-phosphate + UDP-glucose <=> UDP-alpha-D-galactose + D-Glucose 1-phosphate. Reaction R00955. No gene is listed for this step.
4) UDP-alpha-D-galactose <=> UDP-glucose. UDP-glucose <=> UDP-alpha-D-galactose (R00291, EC 5.1.3.2). Catalysed by UDP-glucose 4-epimerase: CA347_140.

Further reactions
* (S)-3-Hydroxyhexadecanoyl-CoA <=> 3-Oxopalmitoyl-CoA. (S)-3-Hydroxyhexadecanoyl-CoA + NAD+ <=> 3-Oxopalmitoyl-CoA + NADH + H+ (R04737, EC 1.1.1.35). Catalysed by 3-hydroxyacyl-CoA dehydrogenase: CA347_234.
* 3-Oxopalmitoyl-CoA <=> Tetradecanoyl-CoA + Acetyl-CoA. Tetradecanoyl-CoA + Acetyl-CoA <=> CoA + 3-Oxopalmitoyl-CoA (R03991, EC 2.3.1.16). Catalysed by acetyl-CoA acyltransferase: CA347_233.
* (S)-3-Hydroxytetradecanoyl-CoA <=> 3-Oxotetradecanoyl-CoA. (S)-3-Hydroxytetradecanoyl-CoA + NAD+ <=> 3-Oxotetradecanoyl-CoA + NADH (R04739, EC 1.1.1.35). Catalysed by 3-hydroxyacyl-CoA dehydrogenase: CA347_234.
* 3-Oxotetradecanoyl-CoA <=> Lauroyl-CoA + Acetyl-CoA. Lauroyl-CoA + Acetyl-CoA <=> CoA + 3-Oxotetradecanoyl-CoA (R03858, EC 2.3.1.16). Catalysed by acetyl-CoA acyltransferase: CA347_233.
* (S)-3-Hydroxydodecanoyl-CoA <=> 3-Oxododecanoyl-CoA. (S)-3-Hydroxydodecanoyl-CoA + NAD+ <=> 3-Oxododecanoyl-CoA + NADH + H+ (R04741, EC 1.1.1.35). Catalysed by 3-hydroxyacyl-CoA dehydrogenase: CA347_234.
* 3-Oxododecanoyl-CoA <=> Decanoyl-CoA + Acetyl-CoA. Decanoyl-CoA + Acetyl-CoA <=> CoA + 3-Oxododecanoyl-CoA (R04742, EC 2.3.1.16). Catalysed by acetyl-CoA acyltransferase: CA347_233.
* (S)-Hydroxydecanoyl-CoA <=> 3-Oxodecanoyl-CoA. (S)-Hydroxydecanoyl-CoA + NAD+ <=> 3-Oxodecanoyl-CoA + NADH + H+ (R04743, EC 1.1.1.35). Catalysed by 3-hydroxyacyl-CoA dehydrogenase: CA347_234.
* 3-Oxodecanoyl-CoA <=> Octanoyl-CoA + Acetyl-CoA. Octanoyl-CoA + Acetyl-CoA <=> CoA + 3-Oxodecanoyl-CoA (R03778, EC 2.3.1.16). Catalysed by acetyl-CoA acyltransferase: CA347_233.
* (S)-3-Hydroxyoctanoyl-CoA <=> 3-Oxooctanoyl-CoA. (S)-3-Hydroxyoctanoyl-CoA + NAD+ <=> 3-Oxooctanoyl-CoA + NADH + H+ (R04745, EC 1.1.1.35). Catalysed by 3-hydroxyacyl-CoA dehydrogenase: CA347_234.
* 3-Oxooctanoyl-CoA <=> Hexanoyl-CoA + Acetyl-CoA. Hexanoyl-CoA + Acetyl-CoA <=> CoA + 3-Oxooctanoyl-CoA (R04747, EC 2.3.1.16). Catalysed by acetyl-CoA acyltransferase: CA347_233.
* (S)-Hydroxyhexanoyl-CoA <=> 3-Oxohexanoyl-CoA. (S)-Hydroxyhexanoyl-CoA + NAD+ <=> 3-Oxohexanoyl-CoA + NADH + H+ (R04748, EC 1.1.1.35). Catalysed by 3-hydroxyacyl-CoA dehydrogenase: CA347_234.
* 3-Oxohexanoyl-CoA <=> Butanoyl-CoA + Acetyl-CoA. Acetyl-CoA + Butanoyl-CoA <=> CoA + 3-Oxohexanoyl-CoA (R01177, EC 2.3.1.16, 2.3.1.9). Catalysed by acetyl-CoA C-acetyltransferase: thlA, CA347_591; acetyl-CoA acyltransferase: CA347_233.
* (S)-3-Hydroxybutanoyl-CoA <=> Acetoacetyl-CoA. (S)-3-Hydroxybutanoyl-CoA + NAD+ <=> Acetoacetyl-CoA + NADH + H+ (R01975, EC 1.1.1.35). Catalysed by 3-hydroxyacyl-CoA dehydrogenase: CA347_234.
* Propenoyl-CoA <=> Propanoyl-CoA. Propanoyl-CoA + NADP+ <=> Propenoyl-CoA + NADPH + H+ (R00919, EC 1.3.1.-). Catalysed by acrylyl-CoA reductase (NADPH): CA347_2452, CA347_2794.
* Catechol <=> 2-Hydroxymuconate semialdehyde. Catechol + Oxygen <=> 2-Hydroxymuconate semialdehyde (R00816, EC 1.13.11.2). Catalysed by catechol 2,3-dioxygenase: CA347_1110, CA347_2596.
* 2-Hydroxymuconate <=> gamma-Oxalocrotonate (R03966, EC 5.3.2.6). Catalysed by 4-oxalocrotonate tautomerase: CA347_1300.
* Acetaldehyde <=> Acetyl-CoA. Acetaldehyde + CoA + NAD+ <=> Acetyl-CoA + NADH + H+ (R00228, EC 1.2.1.10). Catalysed by acetaldehyde dehydrogenase / alcohol dehydrogenase: CA347_159.
* 4-Methylcatechol <=> 2-Hydroxy-5-methyl-cis,cis-muconic semialdehyde. 4-Methylcatechol + Oxygen <=> 2-Hydroxy-5-methyl-cis,cis-muconic semialdehyde (R05295, EC 1.13.11.2). Catalysed by catechol 2,3-dioxygenase: CA347_1110, CA347_2596.
* 2-Hydroxy-5-methyl-cis,cis-muconate <=> 2-Oxo-5-methyl-cis-muconate (R05389, EC 5.3.2.6). Catalysed by 4-oxalocrotonate tautomerase: CA347_1300.
* 3-Oxo-OPC8-CoA <=> OPC6-CoA. OPC6-CoA + Acetyl-CoA <=> CoA + 3-Oxo-OPC8-CoA (R07891, EC 2.3.1.16). Catalysed by acetyl-CoA acyltransferase: CA347_233.
* 3-Oxo-OPC6-CoA <=> OPC4-CoA. OPC4-CoA + Acetyl-CoA <=> CoA + 3-Oxo-OPC6-CoA (R07895, EC 2.3.1.16). Catalysed by acetyl-CoA acyltransferase: CA347_233.
* 3-Oxo-OPC4-CoA <=> (+)-7-Isojasmonic acid CoA. (+)-7-Isojasmonic acid CoA + Acetyl-CoA <=> CoA + 3-Oxo-OPC4-CoA (R07899, EC 2.3.1.16). Catalysed by acetyl-CoA acyltransferase: CA347_233.
* Pyruvate <=> Oxaloacetate. ATP + Pyruvate + HCO3- <=> ADP + Orthophosphate + Oxaloacetate (R00344, EC 6.4.1.1). Catalysed by pyruvate carboxylase: pyc (CA347_1029).
* 2-Oxoglutarate <=> L-Glutamate. L-Glutamate + NADP+ + H2O <=> 2-Oxoglutarate + Ammonia + NADPH + H+ (R00248, EC 1.4.1.13). Catalysed by glutamate synthase (NADPH) large chain: CA347_465; glutamate synthase (NADPH) small chain: gltD (CA347_466).
* D-Erythrose 4-phosphate + Glycerone phosphate <=> Sedoheptulose 1,7-bisphosphate. Sedoheptulose 1,7-bisphosphate <=> Glycerone phosphate + D-Erythrose 4-phosphate (R01829, EC 4.1.2.13). Catalysed by fructose-bisphosphate aldolase, class I: fda; fructose-bisphosphate aldolase, class II: fba.
* 5'-Methylthioadenosine <=> 5-Methylthio-D-ribose. 5'-Methylthioadenosine + H2O <=> Adenine + 5-Methylthio-D-ribose (R01401, EC 3.2.2.9). Catalysed by adenosylhomocysteine nucleosidase: mtnN.
* 5'-Methylthioadenosine <=> S-Methyl-5-thio-D-ribose 1-phosphate. 5'-Methylthioadenosine + Orthophosphate <=> Adenine + S-Methyl-5-thio-D-ribose 1-phosphate (R01402, EC 2.4.2.28). Catalysed by purine-nucleoside/S-methyl-5'-thioadenosine phosphorylase / adenosine deaminase: CA347_1102.
* CTP + D-Ribitol 5-phosphate <=> CDP-ribitol. CTP + D-Ribitol 5-phosphate <=> Diphosphate + CDP-ribitol (R02921, EC 2.7.7.40). Catalysed by D-ribitol-5-phosphate cytidylyltransferase: ispD1 (CA347_258), ispD2 (CA347_262).
* Glutaryl-CoA <=> Crotonoyl-CoA. Glutaryl-CoA + Electron-transferring flavoprotein <=> Crotonoyl-CoA + Reduced electron-transferring flavoprotein + CO2 (R02488, EC 1.3.8.6). Catalysed by glutaryl-CoA dehydrogenase: CA347_235.
* Hydroxypyruvate <=> D-Glycerate. D-Glycerate + NAD+ <=> Hydroxypyruvate + NADH + H+ (R01388, EC 1.1.1.26). Catalysed by glyoxylate reductase: gyaR (CA347_851).
* D-Glycerate <=> 2-Phospho-D-glycerate. D-Glycerate + ATP <=> 2-Phospho-D-glycerate + ADP (R08572, EC 2.7.1.165). Catalysed by glycerate 2-kinase: CA347_2512, CA347_760.
* 2-Phosphoglycolate <=> Glycolate. 2-Phosphoglycolate + H2O <=> Glycolate + Orthophosphate (R01334, EC 3.1.3.18). Catalysed by phosphoglycolate phosphatase: CA347_571, CA347_588.
* Uridine <=> alpha-D-Ribose 1-phosphate. Uridine + Orthophosphate <=> Uracil + alpha-D-Ribose 1-phosphate (R01876, EC 2.4.2.2). Catalysed by pyrimidine-nucleoside phosphorylase: pdp (CA347_2216).
* Guanosine <=> alpha-D-Ribose 1-phosphate. Guanosine + Orthophosphate <=> Guanine + alpha-D-Ribose 1-phosphate (R02147, EC 2.4.2.1). Catalysed by purine-nucleoside phosphorylase: deoD (CA347_148), deoD (CA347_2218); purine-nucleoside/S-methyl-5'-thioadenosine phosphorylase / adenosine deaminase: CA347_1102.
* Adenylyl-[sulfur-carrier protein] <=> Thiocarboxy-[sulfur-carrier protein]. [Enzyme]-S-sulfanylcysteine + Adenylyl-[sulfur-carrier protein] + Reduced acceptor <=> AMP + Thiocarboxy-[sulfur-carrier protein] + [Enzyme]-cysteine + Acceptor (R07461, EC 2.8.1.4). Catalysed by tRNA uracil 4-sulfurtransferase: thiI (CA347_1706).
* 4-Amino-5-hydroxymethyl-2-methylpyrimidine diphosphate + 2-(2-Carboxy-4-methylthiazol-5-yl)ethyl phosphate <=> Thiamin monophosphate. 4-Amino-5-hydroxymethyl-2-methylpyrimidine diphosphate + 2-(2-Carboxy-4-methylthiazol-5-yl)ethyl phosphate <=> Thiamin monophosphate + Diphosphate + CO2 (R10712, EC 2.5.1.3). Catalysed by thiamine-phosphate pyrophosphorylase: thiE.
* 2-Methoxy-6-all-trans-polyprenyl-1,4-benzoquinol <=> 5-Methoxy-2-methyl-3-(all-trans-polyprenyl)benzene-1,4-diol. S-Adenosyl-L-methionine + 2-Methoxy-6-all-trans-polyprenyl-1,4-benzoquinol <=> S-Adenosyl-L-homocysteine + 5-Methoxy-2-methyl-3-(all-trans-polyprenyl)benzene-1,4-diol (R09737, EC 2.1.1.201). Catalysed by demethylmenaquinone methyltransferase / 2-methoxy-6-polyprenyl-1,4-benzoquinol methylase: ubiE.
* Xylitol <=> D-Xylulose. Xylitol + NAD+ <=> D-Xylulose + NADH + H+ (R01896, EC 1.1.1.14). Catalysed by L-iditol 2-dehydrogenase: CA347_255, CA347_257.
* N-Succinyl-LL-2,6-diaminoheptanedioate <=> LL-2,6-Diaminoheptanedioate. N-Succinyl-LL-2,6-diaminoheptanedioate + H2O <=> Succinate + LL-2,6-Diaminoheptanedioate (R02734, EC 3.5.1.18). Catalysed by succinyl-diaminopimelate desuccinylase: CA347_2099.
* 3-Oxoadipyl-CoA <=> Succinyl-CoA. Succinyl-CoA + Acetyl-CoA <=> CoA + 3-Oxoadipyl-CoA (R00829, EC 2.3.1.16). Catalysed by acetyl-CoA acyltransferase: CA347_233.
* Nicotinate D-ribonucleotide <=> Deamino-NAD+. ATP + Nicotinate D-ribonucleotide <=> Diphosphate + Deamino-NAD+ (R03005, EC 2.7.7.18). Catalysed by nicotinate-nucleotide adenylyltransferase: nadD (CA347_1589).
* Deamino-NAD+ <=> NAD+. ATP + Deamino-NAD+ + Ammonia <=> AMP + Diphosphate + NAD+ (R00189, EC 6.3.1.5). Catalysed by NAD+ synthase: nadE (CA347_2001).
* L-Leucine <=> 4-Methyl-2-oxopentanoate. L-Leucine + 2-Oxoglutarate <=> 4-Methyl-2-oxopentanoate + L-Glutamate (R01090, EC 2.6.1.42). Catalysed by branched-chain amino acid aminotransferase: ilvE.
* 4-Methyl-2-oxopentanoate + Thiamin diphosphate <=> 3-Methyl-1-hydroxybutyl-ThPP + CO2 (R07601, EC 1.2.4.4). Catalysed by 2-oxoisovalerate dehydrogenase E1 component subunit alpha: CA347_1515; 2-oxoisovalerate dehydrogenase E1 component subunit beta: bfmBAB (CA347_1514).
* 3-Methyl-1-hydroxybutyl-ThPP + Enzyme N6-(lipoyl)lysine <=> [Dihydrolipoyllysine-residue (2-methylpropanoyl)transferase] S-(3-methylbutanoyl)dihydrolipoyllysine + Thiamin diphosphate (R07602, EC 1.2.4.4). Catalysed by 2-oxoisovalerate dehydrogenase E1 component subunit alpha: CA347_1515; 2-oxoisovalerate dehydrogenase E1 component subunit beta: bfmBAB.
* [Dihydrolipoyllysine-residue (2-methylpropanoyl)transferase] S-(3-methylbutanoyl)dihydrolipoyllysine <=> 3-Methylbutanoyl-CoA + Enzyme N6-(dihydrolipoyl)lysine. 3-Methylbutanoyl-CoA + Enzyme N6-(dihydrolipoyl)lysine <=> CoA + [Dihydrolipoyllysine-residue (2-methylpropanoyl)transferase] S-(3-methylbutanoyl)dihydrolipoyllysine (R04097, EC 2.3.1.168). Catalysed by 2-oxoisovalerate dehydrogenase E2 component (dihydrolipoyl transacylase): CA347_1513.
* D-Fructose 6-phosphate <=> D-Mannose 6-phosphate. D-Mannose 6-phosphate <=> D-Fructose 6-phosphate (R00772, EC 5.3.1.8). Catalysed by mannose-6-phosphate isomerase: manA (CA347_2223), manA (CA347_2720).
* 4-(Cytidine 5'-diphospho)-2-C-methyl-D-erythritol <=> 2-Phospho-4-(cytidine 5'-diphospho)-2-C-methyl-D-erythritol. 4-(Cytidine 5'-diphospho)-2-C-methyl-D-erythritol + ATP <=> 2-Phospho-4-(cytidine 5'-diphospho)-2-C-methyl-D-erythritol + ADP (R05634, EC 2.7.1.148). Catalysed by 4-diphosphocytidyl-2-C-methyl-D-erythritol kinase: ispE (CA347_495).
* Anthraniloyl-CoA <=> 2-Methylquinolin-4-ol. Anthraniloyl-CoA + 2 Malonyl-CoA <=> 2-Methylquinolin-4-ol + 3 CO2 + 3 CoA (R12049, EC 2.3.1.-). Catalysed by acyl carrier protein: acpP (CA347_1148).
* Indoleglycerol phosphate <=> Indole. Indoleglycerol phosphate <=> Indole + D-Glyceraldehyde 3-phosphate (R02340, EC 4.2.1.20). Catalysed by tryptophan synthase alpha chain: trpA; tryptophan synthase beta chain: trpB.
* Acetate <=> Acetyl-CoA. ATP + Acetate + CoA <=> AMP + Diphosphate + Acetyl-CoA (R00235, EC 6.2.1.1). Catalysed by acetyl-CoA synthetase: CA347_1723, CA347_2685.
* 5,10-Methylenetetrahydrofolate <=> 5-Methyltetrahydrofolate. 5-Methyltetrahydrofolate + NAD+ <=> 5,10-Methylenetetrahydrofolate + NADH + H+ (R07168, EC 1.5.1.54). Catalysed by methionine synthase / methylenetetrahydrofolate reductase (NADH): CA347_370.
* Adenosine <=> Inosine. Adenosine + H2O <=> Inosine + Ammonia (R01560, EC 3.5.4.4). Catalysed by purine-nucleoside/S-methyl-5'-thioadenosine phosphorylase / adenosine deaminase: CA347_1102.
* Inosine <=> Hypoxanthine. Inosine + Orthophosphate <=> Hypoxanthine + alpha-D-Ribose 1-phosphate (R01863, EC 2.4.2.1). Catalysed by purine-nucleoside phosphorylase: deoD; purine-nucleoside/S-methyl-5'-thioadenosine phosphorylase / adenosine deaminase: CA347_1102.
* Thiamin monophosphate <=> Thiamine. Thiamin monophosphate + H2O <=> Thiamine + Orthophosphate (R02135, EC 3.1.3.1, 3.1.3.100). Catalysed by alkaline phosphatase: phoB; ribosome biogenesis GTPase / thiamine phosphate phosphatase: rsgA (CA347_1137).
* Thiamine <=> Thiamin diphosphate. ATP + Thiamine <=> AMP + Thiamin diphosphate (R00619, EC 2.7.6.2). Catalysed by thiamine pyrophosphokinase: CA347_1139.
* UDP-N-acetyl-alpha-D-glucosamine <=> UDP-2-acetamido-4-dehydro-2,6-dideoxyglucose. UDP-N-acetyl-alpha-D-glucosamine <=> UDP-2-acetamido-4-dehydro-2,6-dideoxyglucose + H2O (R10266, EC 4.2.1.135). Catalysed by UDP-N-acetylglucosamine 4,6-dehydratase: CA347_163.
* 2-trans,6-trans-Farnesal <=> Farnesoic acid. 2-trans,6-trans-Farnesal + NAD+ + H2O <=> Farnesoic acid + NADH + H+ (R08146, EC 1.2.1.3). Catalysed by aldehyde dehydrogenase (NAD+): CA347_179, CA347_2201.
* L-Threonine <=> 2-Oxobutanoate. L-Threonine <=> 2-Oxobutanoate + Ammonia (R00996, EC 4.3.1.19). Catalysed by threonine dehydratase: ilvA (CA347_1375), ilvA (CA347_2133).
* Pimelate <=> Pimeloyl-CoA. ATP + Pimelate + CoA <=> AMP + Diphosphate + Pimeloyl-CoA (R03209, EC 6.2.1.14). Catalysed by 6-carboxyhexanoate--CoA ligase: CA347_2503.
* 7,8-Dihydroneopterin 3'-triphosphate <=> 6-Pyruvoyltetrahydropterin. 7,8-Dihydroneopterin 3'-triphosphate <=> 6-Pyruvoyltetrahydropterin + Triphosphate (R04286, EC 4.2.3.12). Catalysed by 6-pyruvoyltetrahydropterin/6-carboxytetrahydropterin synthase: queD.
* Ammonia <=> L-Glutamine. ATP + L-Glutamate + Ammonia <=> ADP + Orthophosphate + L-Glutamine (R00253, EC 6.3.1.2). Catalysed by glutamine synthetase: glnA (CA347_1226).
* L-Arginine <=> L-Ornithine + Urea. L-Arginine + H2O <=> L-Ornithine + Urea (R00551, EC 3.5.3.1). Catalysed by arginase: rocF (CA347_2239).
* L-2-Aminoadipate <=> LysW-gamma-L-alpha-aminoadipate. L-2-Aminoadipate + alpha-Aminoadipate carrier protein LysW + ATP <=> LysW-gamma-L-alpha-aminoadipate + ADP + Orthophosphate (R09775, EC 6.3.2.43). Catalysed by [lysine-biosynthesis-protein LysW]---L-2-aminoadipate ligase: CA347_99.
* O-Phospho-L-homoserine <=> L-Threonine. O-Phospho-L-homoserine + H2O <=> L-Threonine + Orthophosphate (R01466, EC 4.2.3.1). Catalysed by threonine synthase: thrC (CA347_1268).
* Ascorbate <=> L-Ascorbate 6-phosphate. Protein N(pi)-phospho-L-histidine + Ascorbate <=> Protein histidine + L-Ascorbate 6-phosphate (R07671, EC 2.7.1.194). Catalysed by ascorbate PTS system EIIA or EIIAB component: CA347_344; ascorbate PTS system EIIB component: CA347_343; ascorbate PTS system EIIC component: CA347_342.
* L-Serine <=> Pyruvate. L-Serine <=> Pyruvate + Ammonia (R00220, EC 4.3.1.17, 4.3.1.19). Catalysed by L-serine dehydratase: sdaAA (CA347_2604), sdaAB (CA347_2605); threonine dehydratase: ilvA.
* 3-Aminopropanal <=> beta-Alanine. 3-Aminopropanal + NAD+ + H2O <=> beta-Alanine + NADH + H+ (R00904, EC 1.2.1.3). Catalysed by aldehyde dehydrogenase (NAD+): CA347_179, CA347_2201.
* 8-Amino-7-(carboxyamino)nonanoate <=> Dethiobiotin. 8-Amino-7-(carboxyamino)nonanoate + ATP <=> Dethiobiotin + ADP + Orthophosphate (R12934, EC 6.3.3.3). Catalysed by dethiobiotin synthetase: bioD.
* Decaprenol phosphate + UDP-N-acetyl-D-glucosamine <=> GlcNAc-pyrophosphoryldecaprenol. UDP-N-acetyl-D-glucosamine + Decaprenol phosphate <=> UMP + GlcNAc-pyrophosphoryldecaprenol (R12075, EC 2.7.8.35). Catalysed by UDP-GlcNAc:undecaprenyl-phosphate/decaprenyl-phosphate GlcNAc-1-phosphate transferase: CA347_765.
* GDP-4-dehydro-6-deoxy-D-mannose <=> GDP-4-amino-4,6-dideoxy-alpha-D-mannose. GDP-4-amino-4,6-dideoxy-alpha-D-mannose + 2-Oxoglutarate <=> GDP-4-dehydro-6-deoxy-D-mannose + L-Glutamate (R10460, EC 2.6.1.102). Catalysed by perosamine synthetase: CA347_97.
* N4-Acetylaminobutanal <=> 4-Acetamidobutanoate. N4-Acetylaminobutanal + NAD+ + H2O <=> 4-Acetamidobutanoate + NADH + H+ (R05050, EC 1.2.1.3). Catalysed by aldehyde dehydrogenase (NAD+): CA347_179, CA347_2201.
* Sulfite <=> Hydrogen sulfide. Hydrogen sulfide + 3 NADP+ + 3 H2O <=> Sulfite + 3 NADPH + 3 H+ (R00858, EC 1.8.1.2). Catalysed by sulfite reductase (NADPH) flavoprotein alpha-component: CA347_2696.
* 1-Acyl-sn-glycerol 3-phosphate <=> Phosphatidate. Phosphatidate + CoA <=> 1-Acyl-sn-glycerol 3-phosphate + Acyl-CoA (R02241, EC 2.3.1.51). Catalysed by 1-acyl-sn-glycerol-3-phosphate acyltransferase: CA347_1717.
* [Lipoyl-carrier protein E2]-N6-octanoyl-L-lysine <=> Enzyme N6-(dihydrolipoyl)lysine. [Lipoyl-carrier protein E2]-N6-octanoyl-L-lysine + [Fe-S] cluster scaffold protein carrying a [4Fe-4S]2+ cluster + 2 S-Adenosyl-L-methionine + 2 Reduced [2Fe-2S] ferredoxin + 8 H+ <=> Enzyme N6-(dihydrolipoyl)lysine + [Fe-S] cluster scaffold protein + 2 Hydrogen sulfide + 4 Fe2+ + 2 L-Methionine + 2 5'-Deoxyadenosine + 2 Oxidized [2Fe-2S] ferredoxin (R12423, EC 2.8.1.8). Catalysed by lipoyl synthase: lipA.
* 2,5-Dioxopentanoate <=> 2-Oxoglutarate. 2,5-Dioxopentanoate + NADP+ + H2O <=> 2-Oxoglutarate + NADPH + H+ (R00264, EC 1.2.1.3). Catalysed by aldehyde dehydrogenase (NAD+): CA347_179, CA347_2201.
* 3-Phospho-D-glycerate <=> 3-Phosphonooxypyruvate. 3-Phospho-D-glycerate + NAD+ <=> 3-Phosphonooxypyruvate + NADH + H+ (R01513, EC 1.1.1.95). Catalysed by D-3-phosphoglycerate dehydrogenase / 2-oxoglutarate reductase: serA (CA347_1714).
* 4-Aminobutanoate <=> Succinate semialdehyde. 4-Aminobutanoate + 2-Oxoglutarate <=> Succinate semialdehyde + L-Glutamate (R01648, EC 2.6.1.19). Catalysed by 4-aminobutyrate aminotransferase: CA347_2680.
* Phosphatidate <=> CDP-diacylglycerol. CTP + Phosphatidate <=> Diphosphate + CDP-diacylglycerol (R01799, EC 2.7.7.41). Catalysed by phosphatidate cytidylyltransferase: CA347_1179.
* L-Arogenate <=> L-Phenylalanine. L-Arogenate <=> L-Phenylalanine + H2O + CO2 (R00691, EC 4.2.1.51). Catalysed by prephenate dehydratase: CA347_2004.
* L-Glutamate 5-semialdehyde <=> L-Glutamate. L-Glutamate 5-semialdehyde + NADP+ + H2O <=> L-Glutamate + NADPH + H+ (R13148, EC 1.2.1.88). Catalysed by 1-pyrroline-5-carboxylate dehydrogenase: CA347_2629.
* Nitrate <=> Nitrite. Nitrate + Hydroquinone <=> Nitrite + Quinone + H2O (R09497, EC 1.7.5.1). Catalysed by nitrate reductase / nitrite oxidoreductase, alpha subunit: CA347_2478; nitrate reductase / nitrite oxidoreductase, beta subunit: narH; nitrate reductase gamma subunit: narI.
* D-Glucose 1-phosphate <=> D-Glucose 6-phosphate (R08639, EC 5.4.2.2). Catalysed by phosphoglucomutase: pgcA.
* Hexadecanoic acid <=> Palmitoyl-CoA. ATP + Hexadecanoic acid + CoA <=> AMP + Palmitoyl-CoA + Diphosphate (R01280, EC 6.2.1.3). Catalysed by long-chain-fatty-acid---CoA ligase: CA347_236.
* D-Ribose 5-phosphate <=> 5-Phospho-alpha-D-ribose 1-diphosphate. ATP + D-Ribose 5-phosphate <=> AMP + 5-Phospho-alpha-D-ribose 1-diphosphate (R01049, EC 2.7.6.1). Catalysed by ribose-phosphate pyrophosphokinase: prs (CA347_501).
* D-Ribose 5-phosphate + D-Glyceraldehyde 3-phosphate + L-Glutamine <=> Pyridoxal phosphate. D-Ribose 5-phosphate + D-Glyceraldehyde 3-phosphate + L-Glutamine <=> Pyridoxal phosphate + L-Glutamate + 3 H2O + Orthophosphate (R10089, EC 4.3.3.6). Catalysed by pyridoxal 5'-phosphate synthase pdxS subunit: CA347_534; pyridoxal 5'-phosphate synthase pdxT subunit: pdxT (CA347_535).
* 2-Oxoadipate <=> Glutaryl-CoA. 2-Oxoadipate + CoA + NAD+ <=> Glutaryl-CoA + CO2 + NADH + H+ (R01933, EC 1.2.1.-). Catalysed by dihydrolipoyl dehydrogenase: lpdA; 2-oxoglutarate dehydrogenase E2 component (dihydrolipoamide succinyltransferase): sucB.
* Malonyl-[acyl-carrier protein] + Hexadecanoyl-[acp] <=> 3-Oxostearoyl-[acp]. Hexadecanoyl-[acp] + Malonyl-[acyl-carrier protein] <=> 3-Oxostearoyl-[acp] + Acyl-carrier protein + CO2 (R07762, EC 2.3.1.179). Catalysed by 3-oxoacyl-[acyl-carrier-protein] synthase II: fabF.
* 3-Oxostearoyl-[acp] <=> (3R)-3-Hydroxyoctadecanoyl-[acyl-carrier protein]. 3-Oxostearoyl-[acp] + NADPH + H+ <=> (3R)-3-Hydroxyoctadecanoyl-[acyl-carrier protein] + NADP+ (R07763, EC 1.1.1.100). Catalysed by 3-oxoacyl-[acyl-carrier protein] reductase: fabG, CA347_1198.
* (3R)-3-Hydroxyoctadecanoyl-[acyl-carrier protein] <=> (2E)-Octadecenoyl-[acp]. (3R)-3-Hydroxyoctadecanoyl-[acyl-carrier protein] <=> (2E)-Octadecenoyl-[acp] + H2O (R07764, EC 2.3.1.-, 4.2.1.-). Catalysed by 3-hydroxyacyl-[acyl-carrier-protein] dehydratase: fabZ.
* (2E)-Octadecenoyl-[acp] <=> Octadecanoyl-[acyl-carrier protein]. (2E)-Octadecenoyl-[acp] + NADH + H+ <=> Octadecanoyl-[acyl-carrier protein] + NAD+ (R07765, EC 1.3.1.9). Catalysed by enoyl-[acyl-carrier protein] reductase I: fabI.
* Octanoic acid <=> [Lipoyl-carrier protein E2]-N6-octanoyl-L-lysine. ATP + Octanoic acid + Lipoyl-carrier protein E2 <=> [Lipoyl-carrier protein E2]-N6-octanoyl-L-lysine + AMP + Diphosphate (R12429, EC 6.3.1.20). Catalysed by lipoate---protein ligase: CA347_341, lplJ (CA347_946).
* Retinol <=> Retinal. Retinol + NAD+ <=> Retinal + NADH + H+ (R02124, EC 1.1.1.1). Catalysed by alcohol dehydrogenase, propanol-preferring: adh (CA347_621).
* CoA <=> Acyl-carrier protein. CoA + Apo-[acyl-carrier protein] <=> Adenosine 3',5'-bisphosphate + Acyl-carrier protein (R01625, EC 2.7.8.7). Catalysed by holo-[acyl-carrier protein] synthase: acpS (CA347_2152).
* 3-Oxopropanoate <=> beta-Alanine. beta-Alanine + 2-Oxoglutarate <=> 3-Oxopropanoate + L-Glutamate (R00908, EC 2.6.1.19). Catalysed by 4-aminobutyrate aminotransferase: CA347_2680.
* Propanoyl-CoA <=> Propanoyl phosphate. Propanoyl-CoA + Orthophosphate <=> Propanoyl phosphate + CoA (R00921, EC 2.3.1.8). Catalysed by phosphate acetyltransferase: pta.
* Propanoyl-CoA <=> 2-Methylacetoacetyl-CoA. Propanoyl-CoA + Acetyl-CoA <=> CoA + 2-Methylacetoacetyl-CoA (R00927, EC 2.3.1.16). Catalysed by acetyl-CoA acyltransferase: CA347_233.
* Propanoyl-CoA <=> Enzyme N6-(S-propyldihydrolipoyl)lysine. Propanoyl-CoA + Enzyme N6-(dihydrolipoyl)lysine <=> CoA + Enzyme N6-(S-propyldihydrolipoyl)lysine (R10998, EC 2.3.1.168). Catalysed by 2-oxoisovalerate dehydrogenase E2 component (dihydrolipoyl transacylase): CA347_1513.
* L-Glutamate <=> L-Glutamine. L-Glutamine + H2O <=> L-Glutamate + Ammonia (R00256, EC 3.5.1.2, 6.3.5.5). Catalysed by carbamoyl-phosphate synthase large subunit: carB; carbamoyl-phosphate synthase small subunit: carA; phosphoribosylformylglycinamidine synthase subunit PurQ / glutaminase: purQ.
* 2-Oxoglutaramate <=> 2-Oxoglutarate. 2-Oxoglutaramate + H2O <=> 2-Oxoglutarate + Ammonia (R00269, EC 3.5.1.3). Catalysed by omega-amidase: CA347_2106.
* L-Glutamate <=> D-Glutamate (R00260, EC 5.1.1.3). Catalysed by glutamate racemase: murI (CA347_1066).
* 2-Oxoglutarate <=> L-Glutamate. 2 L-Glutamate + NADP+ <=> L-Glutamine + 2-Oxoglutarate + NADPH + H+ (R00114, EC 1.4.1.13). Catalysed by glutamate synthase (NADPH) large chain: CA347_465; glutamate synthase (NADPH) small chain: gltD.
* L-Glutamate <=> (S)-1-Pyrroline-5-carboxylate. (S)-1-Pyrroline-5-carboxylate + NAD+ + 2 H2O <=> L-Glutamate + NADH + H+ (R00707, EC 1.2.1.88). Catalysed by 1-pyrroline-5-carboxylate dehydrogenase: CA347_2629.
* 2-Oxoglutarate <=> L-Glutamate. L-Glutamate + NAD+ + H2O <=> 2-Oxoglutarate + Ammonia + NADH + H+ (R00243, EC 1.4.1.2). Catalysed by glutamate dehydrogenase: gluD (CA347_879).
* L-erythro-4-Hydroxyglutamate <=> L-1-Pyrroline-3-hydroxy-5-carboxylate. L-1-Pyrroline-3-hydroxy-5-carboxylate + NAD+ + 2 H2O <=> L-erythro-4-Hydroxyglutamate + NADH + H+ (R04444, EC 1.2.1.88). Catalysed by 1-pyrroline-5-carboxylate dehydrogenase: CA347_2629.
* L-erythro-4-Hydroxyglutamate <=> L-1-Pyrroline-3-hydroxy-5-carboxylate. L-1-Pyrroline-3-hydroxy-5-carboxylate + NADP+ + 2 H2O <=> L-erythro-4-Hydroxyglutamate + NADPH + H+ (R04445, EC 1.2.1.88). Catalysed by 1-pyrroline-5-carboxylate dehydrogenase: CA347_2629.
* L-erythro-4-Hydroxyglutamate <=> L-4-Hydroxyglutamate semialdehyde. L-erythro-4-Hydroxyglutamate + NADH + H+ <=> L-4-Hydroxyglutamate semialdehyde + NAD+ + H2O (R05051, EC 1.2.1.88). Catalysed by 1-pyrroline-5-carboxylate dehydrogenase: CA347_2629.
* (4R)-4-Hydroxy-2-oxoglutarate <=> L-erythro-4-Hydroxyglutamate. D-Aspartate + (4R)-4-Hydroxy-2-oxoglutarate <=> Oxaloacetate + L-erythro-4-Hydroxyglutamate (R05053, EC 2.6.1.21). Catalysed by D-alanine transaminase: dat (CA347_1741).
* Pyridoxine <=> Pyridoxine phosphate. ATP + Pyridoxine <=> ADP + Pyridoxine phosphate (R01909, EC 2.7.1.35). Catalysed by pyridoxine kinase: CA347_595.
* Glycine <=> L-2-Amino-3-oxobutanoic acid. Acetyl-CoA + Glycine <=> CoA + L-2-Amino-3-oxobutanoic acid (R00371, EC 2.3.1.29). Catalysed by glycine C-acetyltransferase: CA347_566.
* Glycine <=> L-Threonine. L-Threonine <=> Glycine + Acetaldehyde (R00751, EC 4.1.2.48). Catalysed by threonine aldolase: CA347_1255.
* Ammonia <=> Carbamoyl phosphate. ATP + Ammonia + HCO3- <=> ADP + Carbamoyl phosphate + H2O (R00150, EC 2.7.2.2). Catalysed by carbamate kinase: arcC (CA347_1082), arcC (CA347_2709).
* Acetate <=> Acetyl adenylate. ATP + Acetate <=> Diphosphate + Acetyl adenylate (R00316, EC 6.2.1.1). Catalysed by acetyl-CoA synthetase: CA347_1723, CA347_2685.
* Acetyl adenylate <=> Acetyl-CoA. Acetyl adenylate + CoA <=> AMP + Acetyl-CoA (R00236, EC 6.2.1.1). Catalysed by acetyl-CoA synthetase: CA347_1723, CA347_2685.
* Acetaldehyde <=> Acetate. Acetaldehyde + NAD+ + H2O <=> Acetate + NADH + H+ (R00710, EC 1.2.1.3). Catalysed by aldehyde dehydrogenase (NAD+): CA347_179, CA347_2201.
* (S)-Lactate <=> Lactoyl-CoA. Lactoyl-CoA + Propanoate <=> (S)-Lactate + Propanoyl-CoA (R01449, EC 2.8.3.1). Catalysed by propionate CoA-transferase: CA347_237.
* (R)-Lactate <=> Methylglyoxal. (R)-Lactate <=> Methylglyoxal + H2O (R09796, EC 4.2.1.130). Catalysed by D-lactate dehydratase / protein deglycase: CA347_567.
* Pyruvate <=> Acetyl phosphate. Pyruvate + Orthophosphate + Oxygen <=> Acetyl phosphate + Hydrogen peroxide + CO2 (R00207, EC 1.2.3.3). Catalysed by pyruvate oxidase: CA347_2613.
* Acetyl phosphate <=> Acetate. Acetyl phosphate + H2O <=> Acetate + Orthophosphate (R00317, EC 3.6.1.7). Catalysed by acylphosphatase: CA347_1340.
* Pyruvate <=> Acetyl-CoA. Acetyl-CoA + Formate <=> CoA + Pyruvate (R00212, EC 2.3.1.54). Catalysed by formate C-acetyltransferase: pflB (CA347_227).
* Pyruvate <=> (S)-Lactate. (S)-Lactate + NAD+ <=> Pyruvate + NADH + H+ (R00703, EC 1.1.1.27). Catalysed by L-lactate dehydrogenase: CA347_247, CA347_2678.
* Pyruvate <=> (R)-Lactate. (R)-Lactate + NAD+ <=> Pyruvate + NADH + H+ (R00704, EC 1.1.1.28). Catalysed by D-lactate dehydrogenase: ldhD (CA347_2598), ldhD (CA347_2634).
* Pyruvate <=> L-Cysteine. L-Cysteine + H2O <=> Hydrogen sulfide + Pyruvate + Ammonia (R00782, EC 4.4.1.1, 4.4.1.13). Catalysed by cysteine-S-conjugate beta-lyase: CA347_372; cystathionine gamma-lyase / homocysteine desulfhydrase: mccB.
* L-Cystine <=> Thiocysteine. L-Cystine + H2O <=> Pyruvate + Ammonia + Thiocysteine (R02408, EC 4.4.1.1, 4.4.1.13). Catalysed by cysteine-S-conjugate beta-lyase: CA347_372; cystathionine gamma-lyase / homocysteine desulfhydrase: mccB.
* Pyruvate <=> D-Alanine. D-Alanine + 2-Oxoglutarate <=> Pyruvate + D-Glutamate (R01148, EC 2.6.1.21). Catalysed by D-alanine transaminase: dat.
* D-Alanine <=> D-Alanyl-D-alanine. ATP + 2 D-Alanine <=> ADP + Orthophosphate + D-Alanyl-D-alanine (R01150, EC 6.3.2.4). Catalysed by D-alanine-D-alanine ligase: ddl (CA347_2163).
* D-Alanine <=> O-D-Alanyl-poly(ribitol phosphate). ATP + D-Alanine + Poly(ribitol phosphate) <=> AMP + Diphosphate + O-D-Alanyl-poly(ribitol phosphate) (R02718, EC 6.1.1.13). Catalysed by D-alanine--poly(phosphoribitol) ligase subunit 1: dltA (CA347_853); D-alanine--poly(phosphoribitol) ligase subunit 2: dltC (CA347_855).
* Pyruvate <=> D-Alanine. D-Amino acid + Pyruvate <=> 2-Oxo acid + D-Alanine (R01344, EC 2.6.1.21). Catalysed by D-alanine transaminase: dat.
* Phosphoenolpyruvate <=> Pyruvate. Nucleoside triphosphate + Pyruvate <=> NDP + Phosphoenolpyruvate (R02320, EC 2.7.1.40). Catalysed by pyruvate kinase: pyk.
* Glyoxylate <=> Glycolate. Glycolate + NAD+ <=> Glyoxylate + NADH + H+ (R00717, EC 1.1.1.26). Catalysed by glyoxylate reductase: gyaR.
* 2-Oxoglutarate <=> Succinyl-CoA. 2-Oxoglutarate + CoA + NAD+ <=> Succinyl-CoA + CO2 + NADH + H+ (R08549, EC 1.2.1.105). Catalysed by 2-oxoglutarate dehydrogenase E1 component: sucA; dihydrolipoyl dehydrogenase: lpdA; 2-oxoglutarate dehydrogenase E2 component (dihydrolipoamide succinyltransferase): sucB.
* D-Glutamate <=> D-Glutamine. D-Glutamine + H2O <=> D-Glutamate + Ammonia (R01579, EC 3.5.1.2). Catalysed by phosphoribosylformylglycinamidine synthase subunit PurQ / glutaminase: purQ.
* (S)-Malate <=> (S)-Lactate. (S)-Malate <=> (S)-Lactate + CO2 (R11074, EC 4.1.1.101). Catalysed by malolactic enzyme: CA347_788.

The pathway described above: Metabolic pathways - Staphylococcus aureus CA-347 (MRSA)
KEGG pathway sauc01100
